Pathway: Metabolic pathways - Burkholderia glumae LMG 2196 = ATCC 33617 (part 9 of 9)
KEGG pathway bgu01100
Organism: Burkholderia glumae LMG 2196 = ATCC 33617 (Prokaryotes > Bacteria > Betaproteobacteria > Burkholderia)
Projected from a reference pathway through KEGG orthologs, so not all of it need apply to this organism.
Only part of this genome's gene assignments is listed here.

Further reactions
* O-Acetyl-L-homoserine <=> L-Homocysteine. O-Acetyl-L-homoserine + Hydrogen sulfide <=> L-Homocysteine + Acetate (R01287, EC 2.5.1.49). Catalysed by O-acetylhomoserine (thiol)-lyase: KS03_5916.
* 5-Methylcytosine <=> Thymine. 5-Methylcytosine + H2O <=> Thymine + Ammonia (R01411, EC 3.5.4.1). Catalysed by cytosine/creatinine deaminase: KS03_4655.
* D-Xylonolactone <=> D-Xylonate. D-Xylonolactone + H2O <=> D-Xylonate (R02427, EC 3.1.1.110). Catalysed by xylono-1,5-lactonase: KS03_3045.
* D-Xylonate <=> 2-Dehydro-3-deoxy-D-xylonate. D-Xylonate <=> 2-Dehydro-3-deoxy-D-xylonate + H2O (R02429, EC 4.2.1.82). Catalysed by xylonate dehydratase: KS03_4390.
* Cob(I)alamin <=> Cobamide coenzyme. ATP + Cob(I)alamin <=> Triphosphate + Cobamide coenzyme (R01492, EC 2.5.1.17). Catalysed by cob(I)alamin adenosyltransferase: KS03_1550; cob(I)alamin adenosyltransferase: cobO.
* Deoxycytidine <=> dCMP. dCMP + H2O <=> Deoxycytidine + Orthophosphate (R01664, EC 3.1.3.5). Catalysed by 5'/3'-nucleotidase: surE.
* Pyridoxal <=> Pyridoxine. Pyridoxine + NADP+ <=> Pyridoxal + NADPH + H+ (R01708, EC 1.1.1.65). Catalysed by pyridoxine 4-dehydrogenase: KS03_5594.
* Pyridoxal <=> Pyridoxamine. Pyridoxamine + H2O + Oxygen <=> Pyridoxal + Ammonia + Hydrogen peroxide (R01710, EC 1.4.3.5). Catalysed by pyridoxamine 5'-phosphate oxidase: KS03_3424, pdxH.
* Pyridoxal <=> Pyridoxine. Pyridoxine + Oxygen <=> Pyridoxal + Hydrogen peroxide (R01711, EC 1.4.3.5). Catalysed by pyridoxamine 5'-phosphate oxidase: KS03_3424, pdxH.
* (R)-S-Lactoylglutathione <=> (R)-Lactate. (R)-S-Lactoylglutathione + H2O <=> Glutathione + (R)-Lactate (R01736, EC 3.1.2.6). Catalysed by hydroxyacylglutathione hydrolase: KS03_1126, gloB (KS03_2067).
* 2-Keto-D-gluconic acid <=> D-Gluconic acid. D-Gluconic acid + NADP+ <=> 2-Keto-D-gluconic acid + NADPH + H+ (R01739, EC 1.1.1.215). Catalysed by glyoxylate/hydroxypyruvate/2-ketogluconate reductase: KS03_1867, ghrB.
* 2-Keto-D-gluconic acid <=> D-Gluconic acid. D-Gluconic acid + FAD <=> 2-Keto-D-gluconic acid + FADH2 (R01741, EC 1.1.99.3). Catalysed by gluconate 2-dehydrogenase (acceptor) , cytochrome c subunit: KS03_5598.
* O-Acetyl-L-homoserine <=> L-Homoserine. Acetyl-CoA + L-Homoserine <=> CoA + O-Acetyl-L-homoserine (R01776, EC 2.3.1.31). Catalysed by homoserine O-acetyltransferase/O-succinyltransferase: metX.
* Quinate <=> 3-Dehydroquinate. Quinate + NAD+ <=> 3-Dehydroquinate + NADH + H+ (R01872, EC 1.1.1.24). Catalysed by quinate/shikimate dehydrogenase (NAD+): KS03_5533.
* D-Glucosamine <=> D-Glucosamine 6-phosphate. ATP + D-Glucosamine <=> ADP + D-Glucosamine 6-phosphate (R01961, EC 2.7.1.8). Catalysed by glucosamine kinase: KS03_1089.
* O-Acetyl-L-homoserine <=> L-Homocysteine. O-Acetyl-L-homoserine + Thiosulfate + Thioredoxin + H+ <=> L-Homocysteine + Sulfite + Thioredoxin disulfide + Acetate (R02026). Catalysed by O-acetylhomoserine (thiol)-lyase: KS03_5916.
* Imidazole-4-acetaldehyde <=> Imidazole-4-acetate. Imidazole-4-acetaldehyde + NAD+ + H2O <=> Imidazole-4-acetate + NADH + H+ (R04065, EC 1.2.1.3). Catalysed by aldehyde dehydrogenase (NAD+): KS03_238.
* Nicotinamide-beta-riboside <=> Nicotinamide D-ribonucleotide. Nicotinamide D-ribonucleotide + H2O <=> Nicotinamide-beta-riboside + Orthophosphate (R02323, EC 3.1.3.5). Catalysed by 5'/3'-nucleotidase: surE.
* Nicotinamide D-ribonucleotide <=> NAD+. ATP + Nicotinamide D-ribonucleotide <=> Diphosphate + NAD+ (R00137, EC 2.7.7.18). Catalysed by nicotinate-nucleotide adenylyltransferase: nadD.
* L-Rhamnonate <=> 2-Dehydro-3-deoxy-L-rhamnonate. L-Rhamnonate <=> 2-Dehydro-3-deoxy-L-rhamnonate + H2O (R03774, EC 4.2.1.90). Catalysed by L-rhamnonate dehydratase: KS03_3958.
* 2,4-Diketo-3-deoxy-L-fuconate <=> (S)-Lactate. 2,4-Diketo-3-deoxy-L-fuconate + H2O <=> (S)-Lactate + Pyruvate (R10691, EC 3.7.1.26). Catalysed by 2,4-didehydro-3-deoxy-L-rhamnonate hydrolase: KS03_4392.
* Deoxycytidine <=> Deoxyuridine. Deoxycytidine + H2O <=> Deoxyuridine + Ammonia (R02485, EC 3.5.4.5). Catalysed by cytidine deaminase: cdd.
* Deoxyuridine <=> dUMP. dUMP + H2O <=> Deoxyuridine + Orthophosphate (R02102, EC 3.1.3.5). Catalysed by 5'/3'-nucleotidase: surE.
* (R)-Lactaldehyde <=> Methylglyoxal. (R)-Lactaldehyde + NAD+ <=> Methylglyoxal + NADH + H+ (R02527, EC 1.1.1.79). Catalysed by glyoxylate/hydroxypyruvate reductase: KS03_4888, KS03_718.
* (R)-S-Lactoylglutathione <=> Methylglyoxal. (R)-S-Lactoylglutathione <=> Glutathione + Methylglyoxal (R02530, EC 4.4.1.5). Catalysed by lactoylglutathione lyase: gloA (KS03_512), KS03_5774.
* beta-D-Fructose 6-phosphate <=> alpha-D-Glucose 6-phosphate. alpha-D-Glucose 6-phosphate <=> beta-D-Fructose 6-phosphate (R02740, EC 5.3.1.9). Catalysed by glucose-6-phosphate isomerase: KS03_2325.
* 2-Deoxy-D-ribose 5-phosphate <=> Deoxyribose. 2-Deoxy-D-ribose 5-phosphate + ADP <=> Deoxyribose + ATP (R02750, EC 2.7.1.15). Catalysed by ribokinase: rbsK.
* 3-Oxoacyl-[acyl-carrier protein] <=> (3R)-3-Hydroxyacyl-[acyl-carrier protein]. (3R)-3-Hydroxyacyl-[acyl-carrier protein] + NADP+ <=> 3-Oxoacyl-[acyl-carrier protein] + NADPH + H+ (R02767, EC 1.1.1.100). Catalysed by 3-oxoacyl-[acyl-carrier protein] reductase: fabG, KS03_239, KS03_2450, KS03_3549.
* UDP-N-acetylmuramoyl-L-alanine <=> UDP-N-acetylmuramoyl-L-alanyl-D-glutamate. ATP + UDP-N-acetylmuramoyl-L-alanine + D-Glutamate <=> ADP + Orthophosphate + UDP-N-acetylmuramoyl-L-alanyl-D-glutamate (R02783, EC 6.3.2.9). Catalysed by UDP-N-acetylmuramoylalanine--D-glutamate ligase: murD (KS03_1391).
* UDP-N-acetylmuramoyl-L-alanyl-gamma-D-glutamyl-L-lysine <=> UDPMurNAc(oyl-L-Ala-D-gamma-Glu-L-Lys-D-Ala-D-Ala). ATP + UDP-N-acetylmuramoyl-L-alanyl-gamma-D-glutamyl-L-lysine + D-Alanyl-D-alanine <=> ADP + Orthophosphate + UDPMurNAc(oyl-L-Ala-D-gamma-Glu-L-Lys-D-Ala-D-Ala) (R04573, EC 6.3.2.10). Catalysed by UDP-N-acetylmuramoyl-tripeptide--D-alanyl-D-alanine ligase: murF.
* UDPMurNAc(oyl-L-Ala-D-gamma-Glu-L-Lys-D-Ala-D-Ala) <=> MurAc(oyl-L-Ala-D-gamma-Glu-L-Lys-D-Ala-D-Ala)-diphospho-undecaprenol. UDPMurNAc(oyl-L-Ala-D-gamma-Glu-L-Lys-D-Ala-D-Ala) + di-trans,poly-cis-Undecaprenyl phosphate <=> UMP + MurAc(oyl-L-Ala-D-gamma-Glu-L-Lys-D-Ala-D-Ala)-diphospho-undecaprenol (R05629, EC 2.7.8.13). Catalysed by phospho-N-acetylmuramoyl-pentapeptide-transferase: mraY.
* MurAc(oyl-L-Ala-D-gamma-Glu-L-Lys-D-Ala-D-Ala)-diphospho-undecaprenol <=> Undecaprenyl-diphospho-N-acetylmuramoyl-(N-acetylglucosamine)-L-alanyl-gamma-D-glutamyl-L-lysyl-D-alanyl-D-alanine. MurAc(oyl-L-Ala-D-gamma-Glu-L-Lys-D-Ala-D-Ala)-diphospho-undecaprenol + UDP-N-acetyl-alpha-D-glucosamine <=> Undecaprenyl-diphospho-N-acetylmuramoyl-(N-acetylglucosamine)-L-alanyl-gamma-D-glutamyl-L-lysyl-D-alanyl-D-alanine + UDP (R05662, EC 2.4.1.227). Catalysed by UDP-N-acetylglucosamine--N-acetylmuramyl-(pentapeptide) pyrophosphoryl-undecaprenol N-acetylglucosamine transferase: murG.
* XTP <=> Xanthosine 5'-phosphate. XTP + H2O <=> Xanthosine 5'-phosphate + Diphosphate (R02720, EC 3.6.1.66). Catalysed by XTP/dITP diphosphohydrolase: rdgB.
* D-Sorbitol <=> L-Sorbose. D-Sorbitol + FAD <=> FADH2 + L-Sorbose (R02925, EC 1.1.99.21). Catalysed by D-sorbitol/glycerol dehydrogenase (acceptor) large subunit: KS03_403.
* Pantetheine <=> Pantetheine 4'-phosphate. ATP + Pantetheine <=> ADP + Pantetheine 4'-phosphate (R02971, EC 2.7.1.33). Catalysed by type III pantothenate kinase: coaX.
* 3-Mercaptolactate <=> Mercaptopyruvate. 3-Mercaptolactate + NAD+ <=> Mercaptopyruvate + NADH + H+ (R03104, EC 1.1.1.27). Catalysed by L-lactate dehydrogenase: ldh.
* UDP-N-acetylmuramoyl-L-alanine <=> UDP-N-acetylmuramate. ATP + UDP-N-acetylmuramate + L-Alanine <=> ADP + Orthophosphate + UDP-N-acetylmuramoyl-L-alanine (R03193, EC 6.3.2.8). Catalysed by UDP-N-acetylmuramate--alanine ligase: murC (KS03_1394).
* 4-Trimethylammoniobutanal <=> 4-Trimethylammoniobutanoate. 4-Trimethylammoniobutanal + NAD+ + H2O <=> 4-Trimethylammoniobutanoate + NADH + H+ (R03283, EC 1.2.1.3). Catalysed by aldehyde dehydrogenase (NAD+): KS03_238.
* 4-Trimethylammoniobutanoate <=> Carnitine. 4-Trimethylammoniobutanoate + 2-Oxoglutarate + Oxygen <=> Carnitine + Succinate + CO2 (R02397, EC 1.14.11.1). Catalysed by gamma-butyrobetaine dioxygenase: KS03_4173.
* 3-Hydroxyphenylacetate <=> 3,4-Dihydroxyphenylacetate. 3-Hydroxyphenylacetate + Oxygen + NADH + H+ <=> 3,4-Dihydroxyphenylacetate + NAD+ + H2O (R03299, EC 1.14.14.9). Catalysed by flavin reductase (NADH): hpaC, KS03_4181.
* 2-Carboxy-2,5-dihydro-5-oxofuran-2-acetate <=> 3-Carboxy-cis,cis-muconate (R03307, EC 5.5.1.2). Catalysed by 3-carboxy-cis,cis-muconate cycloisomerase: pcaB (KS03_3574).
* 3-Carboxy-cis,cis-muconate <=> 3,4-Dihydroxybenzoate. 3,4-Dihydroxybenzoate + Oxygen <=> 3-Carboxy-cis,cis-muconate (R01631, EC 1.13.11.3). Catalysed by protocatechuate 3,4-dioxygenase, alpha subunit: pcaG (KS03_4716); protocatechuate 3,4-dioxygenase, beta subunit: pcaH (KS03_4717).
* 2-Carboxy-2,5-dihydro-5-oxofuran-2-acetate <=> 2-Oxo-2,3-dihydrofuran-5-acetate. 2-Carboxy-2,5-dihydro-5-oxofuran-2-acetate <=> 2-Oxo-2,3-dihydrofuran-5-acetate + CO2 (R03470, EC 4.1.1.44). Catalysed by 4-carboxymuconolactone decarboxylase: pcaC (KS03_3572), KS03_3650, KS03_4648, KS03_4712.
* 3'-AMP <=> Adenosine. 3'-AMP + H2O <=> Adenosine + Orthophosphate (R01562, EC 3.1.3.6). Catalysed by 5'/3'-nucleotidase: surE.
* 3'-UMP <=> Uridine. 3'-UMP + H2O <=> Uridine + Orthophosphate (R01877, EC 3.1.3.6). Catalysed by 5'/3'-nucleotidase: surE.
* Cyanate <=> Carbamate. Cyanate + H+ + HCO3- <=> CO2 + Carbamate (R03546, EC 4.2.1.104). Catalysed by cyanate lyase: cynS (KS03_4952).
* Carbamate <=> Carbamoyl phosphate. ATP + Carbamate <=> ADP + Carbamoyl phosphate (R01395, EC 6.3.5.5). Catalysed by carbamoyl-phosphate synthase large subunit: carB; carbamoyl-phosphate synthase small subunit: carA.
* L-Selenocysteine <=> L-Alanine + Hydrogen selenide. L-Selenocysteine + Reduced acceptor <=> Hydrogen selenide + L-Alanine + Acceptor (R03599, EC 4.4.1.16). Catalysed by cysteine desulfurase / selenocysteine lyase: KS03_2761.
* Hydrogen selenide <=> Selenophosphoric acid. ATP + Hydrogen selenide + H2O <=> AMP + Selenophosphoric acid + Orthophosphate (R03595, EC 2.7.9.3). Catalysed by selenide, water dikinase: selD (KS03_5574).
* Selenophosphoric acid <=> L-Selenocysteinyl-tRNA(Sec). L-Seryl-tRNA(Sec) + Selenophosphoric acid <=> L-Selenocysteinyl-tRNA(Sec) + Orthophosphate (R08219, EC 2.9.1.1). Catalysed by L-seryl-tRNA(Ser) seleniumtransferase: selA (KS03_5047).
* Glutaminyl-tRNA <=> L-Glutamine. ATP + L-Glutamine + tRNA(Gln) <=> AMP + Diphosphate + Glutaminyl-tRNA (R03652, EC 6.1.1.18). Catalysed by glutaminyl-tRNA synthetase: glnS (KS03_3058).
* 2-Dehydro-3-deoxy-L-fuconate <=> L-Fuconate. L-Fuconate <=> 2-Dehydro-3-deoxy-L-fuconate + H2O (R03688, EC 4.2.1.68). Catalysed by L-fuconate dehydratase: KS03_2654.
* Phylloquinone <=> Phylloquinol. Phylloquinone + NADH + H+ <=> Phylloquinol + NAD+ (R03816, EC 1.6.5.2). Catalysed by NAD(P)H dehydrogenase (quinone): KS03_5476; NAD(P)H dehydrogenase (quinone): wrbA.
* Glutaminyl-tRNA <=> L-Glutamyl-tRNA(Gln). Glutaminyl-tRNA + L-Glutamate + Orthophosphate + ADP <=> L-Glutamyl-tRNA(Gln) + L-Glutamine + ATP + H2O (R03905, EC 6.3.5.7). Catalysed by aspartyl-tRNA(Asn)/glutamyl-tRNA(Gln) amidotransferase subunit A: KS03_1784, gatA (KS03_853); aspartyl-tRNA(Asn)/glutamyl-tRNA(Gln) amidotransferase subunit B: gatB (KS03_852); aspartyl-tRNA(Asn)/glutamyl-tRNA(Gln) amidotransferase subunit C: gatC (KS03_854).
* 3'-CMP <=> Cytidine. 3'-CMP + H2O <=> Cytidine + Orthophosphate (R02370, EC 3.1.3.6). Catalysed by 5'/3'-nucleotidase: surE.
* 3-Hydroxyisovaleryl-CoA <=> 3-Methylcrotonyl-CoA. 3-Hydroxyisovaleryl-CoA <=> 3-Methylcrotonyl-CoA + H2O (R04137, EC 4.2.1.17). Catalysed by enoyl-CoA hydratase: KS03_1375.
* 2-Aminoethylphosphonate <=> Phosphonoacetaldehyde. 2-Aminoethylphosphonate + Pyruvate <=> Phosphonoacetaldehyde + L-Alanine (R04152, EC 2.6.1.37). Catalysed by 2-aminoethylphosphonate-pyruvate transaminase: KS03_4593, phnW (KS03_5531).
* alpha-D-Galactosyl-(1->4)-beta-D-galactosyl-(1->4)-beta-D-glucosyl-(1<->1)-ceramide <=> Lactosylceramide. alpha-D-Galactosyl-(1->4)-beta-D-galactosyl-(1->4)-beta-D-glucosyl-(1<->1)-ceramide + H2O <=> D-Galactose + Lactosylceramide (R03618, EC 3.2.1.22). Catalysed by alpha-galactosidase: KS03_3832.
* (2S,3S)-3-Hydroxy-2-methylbutanoyl-CoA <=> 2-Methylbut-2-enoyl-CoA. (2S,3S)-3-Hydroxy-2-methylbutanoyl-CoA <=> 2-Methylbut-2-enoyl-CoA + H2O (R04204, EC 4.2.1.17). Catalysed by enoyl-CoA hydratase: KS03_1375.
* O-1-Alk-1-enyl-2-acyl-sn-glycero-3-phosphoethanolamine <=> 1-Alkenyl-2-acylglycerol. O-1-Alk-1-enyl-2-acyl-sn-glycero-3-phosphoethanolamine + H2O <=> 1-Alkenyl-2-acylglycerol + Ethanolamine phosphate (R07381, EC 3.1.4.3). Catalysed by phospholipase C: KS03_3839, KS03_4671, KS03_4896.
* 4-Carboxy-4-hydroxy-2-oxoadipate <=> (1E)-4-Oxobut-1-ene-1,2,4-tricarboxylate. 4-Carboxy-4-hydroxy-2-oxoadipate <=> (1E)-4-Oxobut-1-ene-1,2,4-tricarboxylate + H2O (R04478, EC 4.2.1.83). Catalysed by 4-oxalomesaconate hydratase: KS03_5339.
* 3-(3-Hydroxyphenyl)propanoic acid <=> 3-(2,3-Dihydroxyphenyl)propanoate. 3-(3-Hydroxyphenyl)propanoic acid + Oxygen + NADH + H+ <=> 3-(2,3-Dihydroxyphenyl)propanoate + H2O + NAD+ (R06786, EC 1.14.13.127). Catalysed by 3-(3-hydroxy-phenyl)propionate hydroxylase: KS03_3563.
* Phenylpropanoate <=> cis-3-(Carboxy-ethyl)-3,5-cyclo-hexadiene-1,2-diol. Phenylpropanoate + Oxygen + NADH + H+ <=> cis-3-(Carboxy-ethyl)-3,5-cyclo-hexadiene-1,2-diol + NAD+ (R06782, EC 1.14.12.19). Catalysed by 3-phenylpropionate/trans-cinnamate dioxygenase ferredoxin reductase component: KS03_4077.
* 5-Hydroxyindoleacetaldehyde <=> 5-Hydroxyindoleacetate. 5-Hydroxyindoleacetaldehyde + NAD+ + H2O <=> 5-Hydroxyindoleacetate + H+ + NADH (R04903, EC 1.2.1.3). Catalysed by aldehyde dehydrogenase (NAD+): KS03_238.
* L-Selenocystathionine <=> Selenohomocysteine. L-Selenocystathionine + H2O <=> Selenohomocysteine + Ammonia + Pyruvate (R04941, EC 4.4.1.13). Catalysed by cysteine-S-conjugate beta-lyase: metC.
* Selenohomocysteine <=> L-Selenomethionine. Selenohomocysteine + 5-Methyltetrahydropteroyltri-L-glutamate <=> L-Selenomethionine + Tetrahydropteroyltri-L-glutamate (R09365, EC 2.1.1.13, 2.1.1.14). Catalysed by 5-methyltetrahydrofolate--homocysteine methyltransferase: KS03_687, metH; 5-methyltetrahydropteroyltriglutamate--homocysteine methyltransferase: KS03_1776, metE.
* L-Selenomethionine <=> Methaneselenol. L-Selenomethionine + H2O <=> Methaneselenol + Ammonia + 2-Oxobutanoate (R04770, EC 4.4.1.11). Catalysed by methionine-gamma-lyase: KS03_3972.
* L-Selenomethionine <=> Selenomethionyl-tRNA(Met). ATP + L-Selenomethionine + tRNA(Met) <=> AMP + Diphosphate + Selenomethionyl-tRNA(Met) (R04773, EC 6.1.1.10). Catalysed by methionyl-tRNA synthetase: metG (KS03_253).
* Guanosine 3'-phosphate <=> Guanosine. Guanosine 3'-phosphate + H2O <=> Guanosine + Orthophosphate (R02148, EC 3.1.3.6). Catalysed by 5'/3'-nucleotidase: surE.
* trans-3-Chloroacrylic acid <=> trans-3-Chloroallyl aldehyde. trans-3-Chloroallyl aldehyde + H2O <=> trans-3-Chloroacrylic acid + 2 H+ (R05237, EC 1.2.1.3). Catalysed by aldehyde dehydrogenase (NAD+): KS03_238.
* trans-3-Chloroallyl aldehyde <=> trans-3-Chloro-2-propene-1-ol. trans-3-Chloro-2-propene-1-ol + NAD+ <=> trans-3-Chloroallyl aldehyde + NADH + H+ (R05233, EC 1.1.1.1). Catalysed by alcohol dehydrogenase: KS03_4487; S-(hydroxymethyl)glutathione dehydrogenase / alcohol dehydrogenase: KS03_409; alcohol dehydrogenase, propanol-preferring: KS03_3885; alcohol dehydrogenase: KS03_5217.
* cis-3-Chloroacrylic acid <=> cis-3-Chloroallyl aldehyde. cis-3-Chloroallyl aldehyde + H2O <=> cis-3-Chloroacrylic acid + 2 H+ (R05238, EC 1.2.1.3). Catalysed by aldehyde dehydrogenase (NAD+): KS03_238.
* cis-3-Chloroallyl aldehyde <=> cis-3-Chloro-2-propene-1-ol. cis-3-Chloro-2-propene-1-ol + NAD+ <=> cis-3-Chloroallyl aldehyde + NADH + H+ (R05234, EC 1.1.1.1). Catalysed by alcohol dehydrogenase: KS03_4487; S-(hydroxymethyl)glutathione dehydrogenase / alcohol dehydrogenase: KS03_409; alcohol dehydrogenase, propanol-preferring: KS03_3885; alcohol dehydrogenase: KS03_5217.
* Chloroacetic acid <=> Chloroacetaldehyde. Chloroacetaldehyde + NAD+ + H2O <=> Chloroacetic acid + NADH + H+ (R05286, EC 1.2.1.3). Catalysed by aldehyde dehydrogenase (NAD+): KS03_238.
* Chloroacetic acid <=> Glycolate. Chloroacetic acid + H2O <=> Glycolate + Hydrochloric acid (R05287, EC 3.8.1.2, 3.8.1.3). Catalysed by 2-haloacid dehalogenase: KS03_1350, dehII (KS03_2205), dehII (KS03_4886), dehII (KS03_5836); haloacetate dehalogenase: KS03_722.
* Fluorene <=> Fluoren-9-ol. Fluorene + Oxygen + NADH + H+ <=> Fluoren-9-ol + NAD+ + H2O (R05422, EC 1.14.12.12, 1.14.12.-). Catalysed by naphthalene 1,2-dioxygenase ferredoxin component: ndoA.
* cis-2-Chloro-4-carboxymethylenebut-2-en-1,4-olide <=> 2-Chloromaleylacetate. cis-2-Chloro-4-carboxymethylenebut-2-en-1,4-olide + H2O <=> 2-Chloromaleylacetate (R05511, EC 3.1.1.45). Catalysed by carboxymethylenebutenolidase: KS03_1118, KS03_3861, KS03_4341.
* 4-Chlorocatechol <=> 5-Chloro-2-hydroxymuconic semialdehyde. 4-Chlorocatechol + Oxygen <=> 5-Chloro-2-hydroxymuconic semialdehyde (R05406, EC 1.13.11.2). Catalysed by catechol 2,3-dioxygenase: KS03_3566.
* D-Arabitol <=> D-Xylulose. D-Arabitol + NAD+ <=> D-Xylulose + NADH + H+ (R05604, EC 1.1.1.11). Catalysed by D-arabinitol 4-dehydrogenase: KS03_393.
* D-Galactarate <=> 5-Dehydro-4-deoxy-D-glucarate. D-Galactarate <=> 5-Dehydro-4-deoxy-D-glucarate + H2O (R05608, EC 4.2.1.42). Catalysed by galactarate dehydratase: garD (KS03_5546).
* Cobalt-precorrin 3 <=> Cobalt-precorrin 4. Cobalt-precorrin 3 + S-Adenosyl-L-methionine <=> Cobalt-precorrin 4 + S-Adenosyl-L-homocysteine (R05809, EC 2.1.1.131). Catalysed by cobalt-precorrin 5A hydrolase / cobalt-factor III methyltransferase / precorrin-3B C17-methyltransferase: cobJ.
* L-Allothreonine <=> Glycine. L-Allothreonine <=> Glycine + Acetaldehyde (R06171, EC 4.1.2.48). Catalysed by threonine aldolase: KS03_3782, psald.
* (R,R)-Tartaric acid <=> 2-Hydroxy-3-oxosuccinate. (R,R)-Tartaric acid + NAD+ <=> 2-Hydroxy-3-oxosuccinate + NADH + H+ (R06180, EC 1.1.1.93). Catalysed by tartrate dehydrogenase/decarboxylase / D-malate dehydrogenase: KS03_3626.
* Anthracene <=> Anthracene-cis-1,2-dihydrodiol. Anthracene + Oxygen + NADH + H+ <=> Anthracene-cis-1,2-dihydrodiol + NAD+ (R07704, EC 1.14.12.12). Catalysed by naphthalene 1,2-dioxygenase ferredoxin component: ndoA.
* 4-Fluorocatechol <=> 3-Fluoro-cis,cis-muconate. 4-Fluorocatechol + Oxygen <=> 3-Fluoro-cis,cis-muconate (R08115, EC 1.13.11.1). Catalysed by catechol 1,2-dioxygenase: catA.
* 3-Fluoro-cis,cis-muconate <=> 4-Fluoromuconolactone (R08116, EC 5.5.1.1). Catalysed by muconate cycloisomerase: KS03_5206.
* 4-Fluoromuconolactone <=> 2-Maleylacetate. 4-Fluoromuconolactone + H2O <=> 2-Maleylacetate + Hydrofluoric acid (R08121, EC 3.1.1.45). Catalysed by carboxymethylenebutenolidase: KS03_1118, KS03_3861, KS03_4341.
* FADH2 <=> FAD. FADH2 + NAD+ <=> FAD + NADH + H+ (R09748, EC 1.5.1.36). Catalysed by flavin reductase (NADH): hpaC, KS03_4181.
* Reduced riboflavin <=> Riboflavin. Reduced riboflavin + NAD+ <=> Riboflavin + NADH + H+ (R09750, EC 1.5.1.36). Catalysed by flavin reductase (NADH): hpaC, KS03_4181.
* 1D-chiro-Inositol <=> 1-Keto-D-chiro-inositol. 1D-chiro-Inositol + NAD+ <=> 1-Keto-D-chiro-inositol + NADH + H+ (R09951, EC 1.1.1.369). Catalysed by myo-inositol 2-dehydrogenase / D-chiro-inositol 1-dehydrogenase: KS03_3032, iolG.
* scyllo-Inositol <=> 2,4,6/3,5-Pentahydroxycyclohexanone. scyllo-Inositol + NADP+ <=> 2,4,6/3,5-Pentahydroxycyclohexanone + NADPH + H+ (R09954, EC 1.1.1.-). Catalysed by scyllo-inositol 2-dehydrogenase (NADP+): KS03_2810.
* Linamarin <=> Acetone cyanohydrin. Linamarin + H2O <=> Acetone cyanohydrin + beta-D-Glucose (R10040, EC 3.2.1.21). Catalysed by beta-glucosidase: KS03_4006.
* 2-Dehydro-3-deoxy-L-fuconate <=> 2,4-Diketo-3-deoxy-L-fuconate. 2-Dehydro-3-deoxy-L-fuconate + NAD+ <=> 2,4-Diketo-3-deoxy-L-fuconate + NADH + H+ (R10690, EC 1.1.1.434). Catalysed by 2-dehydro-3-deoxy-L-fuconate 4-dehydrogenase: bdh2 (KS03_4393).
* Propan-2-ol <=> Acetone. Propan-2-ol + NAD+ <=> Acetone + NADH + H+ (R10703, EC 1.1.1.-). Catalysed by alcohol dehydrogenase: KS03_5161.
* L-Allothreonine <=> L-2-Amino-3-oxobutanoic acid. L-Allothreonine + NADP+ <=> L-2-Amino-3-oxobutanoic acid + NADPH + H+ (R10851, EC 1.1.1.381). Catalysed by 3-hydroxy acid dehydrogenase / malonic semialdehyde reductase: KS03_1606.
* (S)-2-Aminobutanoate <=> 2-Oxobutanoate. (S)-2-Aminobutanoate + 2-Oxoglutarate <=> 2-Oxobutanoate + L-Glutamate (R10991, EC 2.6.1.42). Catalysed by branched-chain amino acid aminotransferase: ilvE, KS03_5340.
* (S)-2-Aminobutanoate <=> gamma-L-Glutamyl-L-2-aminobutyrate. ATP + L-Glutamate + (S)-2-Aminobutanoate <=> ADP + Orthophosphate + gamma-L-Glutamyl-L-2-aminobutyrate (R10993, EC 6.3.2.2). Catalysed by glutamate---cysteine ligase: gshA.
* gamma-L-Glutamyl-L-2-aminobutyrate <=> Ophthalmate. ATP + gamma-L-Glutamyl-L-2-aminobutyrate + Glycine <=> ADP + Orthophosphate + Ophthalmate (R10994, EC 6.3.2.3). Catalysed by glutathione synthase: gshB.
* H. pylori KDO2-lipid IVA <=> Stearoyl-KDO2-lipid IVA. Octadecanoyl-[acyl-carrier protein] + H. pylori KDO2-lipid IVA <=> Stearoyl-KDO2-lipid IVA + Acyl-carrier protein (R12193, EC 2.3.1.-). Catalysed by Kdo2-lipid IVA lauroyltransferase/acyltransferase: KS03_830.
* Acyl-[acyl-carrier protein] <=> Acyl phosphate. Acyl-[acyl-carrier protein] + Orthophosphate <=> Acyl phosphate + Acyl-carrier protein (R12240, EC 2.3.1.274). Catalysed by phosphate acyltransferase: plsX (KS03_1883).
* Daidzin <=> Daidzein. Daidzin + H2O <=> Daidzein + beta-D-Glucose (R13051, EC 3.2.1.21). Catalysed by beta-glucosidase: KS03_4006.
* beta-L-Fucopyranose <=> L-Fucono-1,5-lactone. beta-L-Fucopyranose + NADP+ <=> L-Fucono-1,5-lactone + NADPH + H+ (R13105, EC 1.1.1.435). Catalysed by L-fucose dehydrogenase: KS03_2653.

Other genes on the map
* petA (KS03_1291): ubiquinol-cytochrome c reductase, iron-sulfur subunit [K00411; EC 7.1.1.8]
* KS03_1292: hypothetical protein [K00412]
* KS03_1293: cytochrome C1 family protein [K00413]
* KS03_606: cyd operon protein YbgT [K00424; EC 7.1.1.7]
* KS03_325: fatty acid desaturase family protein [K00507; EC 1.14.19.1]
* atpB (KS03_982): F-type H+-transporting ATPase subunit a [K02108]
* atpF (KS03_984): F-type H+-transporting ATPase subunit b [K02109]
* atpE (KS03_983): F-type H+-transporting ATPase subunit c [K02110]
* atpA (KS03_986): F-type H+/Na+-transporting ATPase subunit alpha [K02111; EC 7.1.2.2, 7.2.2.1]
* atpD (KS03_988): F-type H+/Na+-transporting ATPase subunit beta [K02112; EC 7.1.2.2, 7.2.2.1]
* atpH (KS03_985): F-type H+-transporting ATPase subunit delta [K02113]
* atpC (KS03_989): F-type H+-transporting ATPase subunit epsilon [K02114]
* atpG (KS03_987): F-type H+-transporting ATPase subunit gamma [K02115]
* KS03_625: cytochrome c oxidase assembly protein subunit 11 [K02258]
* ctaD (KS03_626): cytochrome c oxidase subunit I [K02274; EC 7.1.1.9]
* coxB (KS03_2460): cytochrome c oxidase subunit II [K02275; EC 7.1.1.9]
* coxB (KS03_627): cytochrome c oxidase subunit II [K02275; EC 7.1.1.9]
* KS03_623: cytochrome c oxidase subunit III [K02276; EC 7.1.1.9]
* cyoC (KS03_4222): cytochrome o ubiquinol oxidase subunit III [K02299]
* cyoD (KS03_4223): cytochrome o ubiquinol oxidase subunit IV [K02300]
* waaC (KS03_1680): lipopolysaccharide heptosyltransferase I [K02841; EC 2.4.99.23]
* waaF (KS03_433): lipopolysaccharide heptosyltransferase II [K02843; EC 2.4.99.24]
* KS03_98: lipopolysaccharide heptosyltransferase III [K02849; EC 2.4.99.25]
* KS03_2191: nitrate reductase delta subunit [K03533]
* KS03_3466: nitrate reductase delta subunit [K03533]
* KS03_1387: penicillin binding transpeptidase domain protein [K03587; EC 3.4.16.4]
* KS03_4469: penicillin binding transpeptidase domain protein [K03587; EC 3.4.16.4]
* mtgA (KS03_1445): peptidoglycan glycosyltransferase [K03814; EC 2.4.99.28]
* KS03_4484: vanillate monooxygenase [K03862; EC 1.14.13.82]
* KS03_4485: vanillate monooxygenase ferredoxin subunit [K03863]
* pbpC (KS03_4685): penicillin-binding protein 1C [K05367; EC 2.4.99.28]
* mrdA (KS03_858): penicillin-binding protein 2 [K05515; EC 3.4.16.4]
* KS03_667: serine-type D-Ala-D-Ala carboxypeptidase (penicillin-binding protein 5/6) [K07258; EC 3.4.16.4]
* dacB (KS03_420): serine-type D-Ala-D-Ala carboxypeptidase/endopeptidase (penicillin-binding protein 4) [K07259; EC 3.4.16.4, 3.4.21.-]
* KS03_1132: cytochrome c family protein [K08738]
* KS03_278: cytochrome c family protein [K08738]
* KS03_3883: putative cytochrome c, class I [K08738]
* ctaD (KS03_2459): cytochrome c oxidase subunit I+III [K15408; EC 7.1.1.9]
* KS03_3516: thiosulfate dehydrogenase (quinone) large subunit [K16937; EC 1.8.5.2]
* KS03_4159: 2-(all-trans-polyprenyl)phenol 6-hydroxylase (prephenate) accessory factor UbiT [K24843]

Modules complete in this genome
* Valine/isoleucine biosynthesis, pyruvate => valine / 2-oxobutanoate => isoleucine (M00019)
* Serine biosynthesis, glycerate-3P => serine (M00020)
* Shikimate pathway, phosphoenolpyruvate + erythrose-4P => chorismate (M00022)
* Tryptophan biosynthesis, chorismate => tryptophan (M00023)
* Phenylalanine biosynthesis, chorismate => phenylpyruvate => phenylalanine (M00024)
* Tyrosine biosynthesis, chorismate => HPP => tyrosine (M00025)
* Tetrahydrofolate biosynthesis, GTP => THF (M00126)
* Histidine biosynthesis, PRPP => histidine (M00026)
* Ornithine biosynthesis, glutamate => ornithine (M00028)
* De novo purine biosynthesis, PRPP + glutamine => IMP (M00048)
* Adenine ribonucleotide biosynthesis, IMP => ADP,ATP (M00049)
* Guanine ribonucleotide biosynthesis, IMP => GDP,GTP (M00050)
* Pyrimidine ribonucleotide biosynthesis, UMP => UDP/UTP,CDP/CTP (M00052)
* Deoxyribonucleotide biosynthesis, ADP/GDP/CDP/UDP => dATP/dGTP/dCTP/dUTP (M00053)
* Leucine degradation, leucine => acetoacetate + acetyl-CoA (M00036)
* beta-Oxidation, acyl-CoA synthesis (M00086)
* CMP-KDO biosynthesis, ribulose-5P => CMP-KDO (M00063)
* ADP-LDmanHep biosynthesis, sedoheptulose-7P => ADP-LDmanHep (M00064)
* Cytochrome bd ubiquinol oxidase (M00153)
* Tyrosine degradation, tyrosine => homogentisate (M00044)
* Histidine degradation, histidine => N-formiminoglutamate => glutamate (M00045)
* NADH:quinone oxidoreductase, prokaryotes (M00144)
* Succinate dehydrogenase, prokaryotes (M00149)
* Citrate cycle, first carbon oxidation, oxaloacetate => 2-oxoglutarate (M00010)
* Citrate cycle, second carbon oxidation, 2-oxoglutarate => oxaloacetate (M00011)
* Glyoxylate cycle (M00012)
* Glycolysis, core module involving three-carbon compounds (M00002)
* Gluconeogenesis, oxaloacetate => fructose-6P (M00003)
* Pentose phosphate pathway (Pentose phosphate cycle) (M00004)
* PRPP biosynthesis, ribose-5P => PRPP (M00005)
* Pentose phosphate pathway, oxidative phase, glucose-6P => ribulose-5P (M00006)
* NAD biosynthesis, aspartate => quinolinate => NAD (M00115)
* Ubiquinone biosynthesis, prokaryotes, chorismate (+ polyprenyl-PP) => ubiquinol (M00117)
* Glutathione biosynthesis, glutamate => glutathione (M00118)
* Pantothenate biosynthesis, valine/L-aspartate => pantothenate (M00119)
* Pentose phosphate pathway, non-oxidative phase, fructose-6P => ribose-5P (M00007)
* Entner-Doudoroff pathway, glucose-6P => glyceraldehyde-3P + pyruvate (M00008)
* Citrate cycle (TCA cycle, Krebs cycle) (M00009)
* Proline biosynthesis, glutamate => proline (M00015)
* Lysine biosynthesis, succinyl-DAP pathway, aspartate => lysine (M00016)
* Threonine biosynthesis, aspartate => homoserine => threonine (M00018)
* Coenzyme A biosynthesis, pantothenate => CoA (M00120)
* Heme biosynthesis, plants and bacteria, glutamate => heme (M00121)
* Cobalamin biosynthesis, cobyrinate a,c-diamide => cobalamin (M00122)
* Biotin biosynthesis, pimeloyl-ACP/CoA => biotin (M00123)
* Acylglycerol degradation (M00098)
* Assimilatory sulfate reduction, sulfate => H2S (M00176)
* Cytochrome bc1 complex respiratory unit (M00151)
* Cytochrome c oxidase, prokaryotes (M00155)
* UDP-Glc biosynthesis, Glc => UDP-Glc (M00549)
* Galactonate degradation, De Ley-Doudoroff pathway, galactonate => glycerate-3P (M00552)
* Betaine biosynthesis, choline => betaine (M00555)
* Glycine cleavage system (M00621)
* Cytochrome o ubiquinol oxidase (M00417)
* Dissimilatory nitrate reduction, nitrate => ammonia (M00530)
* Anthranilate degradation, anthranilate => catechol (M00637)
* Catechol ortho-cleavage, catechol => 3-oxoadipate (M00568)
* Isoleucine biosynthesis, threonine => 2-oxobutanoate => isoleucine (M00570)
* F-type ATPase, prokaryotes and chloroplasts (M00157)
* Phosphate acetyltransferase-acetate kinase pathway, acetyl-CoA => acetate (M00579)
* Leucine biosynthesis, 2-oxoisovalerate => 2-oxoisocaproate (M00432)
* Fatty acid biosynthesis, initiation (M00082)
* Fatty acid biosynthesis, elongation (M00083)
* CAM (Crassulacean acid metabolism), dark (M00168)
* Pyruvate oxidation, pyruvate => acetyl-CoA (M00307)
* beta-Oxidation (M00087)
* Phosphatidylcholine (PC) biosynthesis, PE => PC (M00091)
* Phosphatidylethanolamine (PE) biosynthesis, PA => PS => PE (M00093)
* Arginine biosynthesis, ornithine => arginine (M00844)
* dTDP-L-Rha biosynthesis, Glc-1P => dTDP-L-Rha (M00793)
* Arginine succinyltransferase pathway, arginine => glutamate (M00879)
* Lipoic acid biosynthesis, plants and bacteria, octanoyl-ACP => dihydrolipoyl-E2/H (M00881)
* Molybdenum cofactor biosynthesis, GTP => molybdenum cofactor (M00880)
* Pyrimidine deoxyribonucleotide biosynthesis, UDP => dTTP (M00938)
* Betaine degradation, bacteria, betaine => pyruvate (M00975)
* Proline degradation, proline => glutamate (M00970)
* Guanine ribonucleotide degradation, GMP => Urate (M00959)
* Cobalamin biosynthesis, aerobic, uroporphyrinogen III => precorrin 2 => cobyrinate a,c-diamide (M00925)
* UDP-GlcNAc biosynthesis, prokaryotes, Fru-6P => UDP-GlcNAc (M00909)
* Adenine ribonucleotide degradation, AMP => Urate (M00958)
* Thiamine salvage pathway, HMP/HET => TMP (M00899)
* Ubiquinone biosynthesis, O2-independent, prokaryotes, chorismate (+ polyprenyl-PP) => ubiquinol (M00989)
* UDP-MurNAc biosynthesis, Fru-6P => UDP-MurNAc (M00995)
* PreQ1 biosynthesis, GTP => 7-Aminomethyl-7-deazaguanine (M00988)
* UDP-MurNAc biosynthesis, anhMurNAc => UDP-MurNAc (M00996)
* Methylcitrate cycle (M00982)
* GDP-Man biosynthesis, Fru-6P => GDP-Man (M01000)
* GDP-6-deoxy-Tal biosynthesis, GDP-Man => GDP-6-deoxy-Tal (M01019)

Related pathways
* Glycolysis / Gluconeogenesis; Citrate cycle (TCA cycle); Pentose phosphate pathway; Pentose and glucuronate interconversions; Fructose and mannose metabolism; Galactose metabolism; Ascorbate and aldarate metabolism; Fatty acid biosynthesis; Fatty acid degradation; Steroid biosynthesis; Ubiquinone and other terpenoid-quinone biosynthesis; Oxidative phosphorylation; Arginine biosynthesis; Purine metabolism; Pyrimidine metabolism; Alanine, aspartate and glutamate metabolism; Glycine, serine and threonine metabolism; Monobactam biosynthesis; Cysteine and methionine metabolism; Valine, leucine and isoleucine degradation; Valine, leucine and isoleucine biosynthesis; Lysine biosynthesis; Lysine degradation; Penicillin and cephalosporin biosynthesis; Arginine and proline metabolism; Carbapenem biosynthesis; Histidine metabolism; Tyrosine metabolism; Phenylalanine metabolism; Chlorocyclohexane and chlorobenzene degradation; Benzoate degradation; Fluorobenzoate degradation; Tryptophan metabolism; Phenylalanine, tyrosine and tryptophan biosynthesis; Novobiocin biosynthesis; Phenazine biosynthesis; beta-Alanine metabolism; Taurine and hypotaurine metabolism; Phosphonate and phosphinate metabolism; Selenocompound metabolism; Cyanoamino acid metabolism; D-Amino acid metabolism; Glutathione metabolism; Starch and sucrose metabolism; Amino sugar and nucleotide sugar metabolism; Streptomycin biosynthesis; Polyketide sugar unit biosynthesis; Acarbose and validamycin biosynthesis; Lipopolysaccharide biosynthesis; O-Antigen nucleotide sugar biosynthesis; Exopolysaccharide biosynthesis; Peptidoglycan biosynthesis; Teichoic acid biosynthesis; Glycerolipid metabolism; Inositol phosphate metabolism; Glycerophospholipid metabolism; alpha-Linolenic acid metabolism; Sphingolipid metabolism; Pyruvate metabolism; Dioxin degradation; Xylene degradation; Toluene degradation; Polycyclic aromatic hydrocarbon degradation; Chloroalkane and chloroalkene degradation; Naphthalene degradation; Aminobenzoate degradation; Glyoxylate and dicarboxylate metabolism; Propanoate metabolism; Ethylbenzene degradation; Styrene degradation; Butanoate metabolism; C5-Branched dibasic acid metabolism; One carbon pool by folate; Methane metabolism; Carbon fixation by Calvin cycle; Other carbon fixation pathways; Thiamine metabolism; Riboflavin metabolism; Vitamin B6 metabolism; Nicotinate and nicotinamide metabolism; Pantothenate and CoA biosynthesis; Biotin metabolism; Lipoic acid metabolism; Folate biosynthesis; Atrazine degradation; Porphyrin metabolism; Terpenoid backbone biosynthesis; Limonene degradation; Carotenoid biosynthesis; Pinene, camphor and geraniol degradation; Sesquiterpenoid and triterpenoid biosynthesis; Nitrogen metabolism; Sulfur metabolism; Caprolactam degradation; Degradation of flavonoids; Biosynthesis of various alkaloids; Biosynthesis of various antibiotics; Biosynthesis of various plant secondary metabolites; Biosynthesis of unsaturated fatty acids; Biosynthesis of vancomycin group antibiotics
